Biosynthesis of secondary metabolites - Mycolicibacterium fortuitum (part 1 of 3)
KEGG pathway mft01110
Organism: Mycolicibacterium fortuitum (Prokaryotes > Bacteria > Actinomycetota > Mycolicibacterium)
The steps and any description are KEGG's general ones. This genome's genes are matched to them by orthology.
Class: Pathway map

Valine/isoleucine biosynthesis, pyruvate => valine / 2-oxobutanoate => isoleucine (module M00019, complete in this genome):
Step 1: Pyruvate <=> (S)-2-Acetolactate. (S)-2-Acetolactate + CO2 <=> 2 Pyruvate (R00226, EC 2.2.1.6). Catalysed by acetolactate synthase I/II/III large subunit: XA26_14860, XA26_23480, XA26_38170, XA26_38650; acetolactate synthase I/III small subunit: XA26_23490.
Step 2: (S)-2-Acetolactate <=> 3-Hydroxy-3-methyl-2-oxobutanoic acid (R05071, EC 1.1.1.86). Catalysed by ketol-acid reductoisomerase: XA26_23500.
Step 3: 3-Hydroxy-3-methyl-2-oxobutanoic acid <=> (R)-2,3-Dihydroxy-3-methylbutanoate. (R)-2,3-Dihydroxy-3-methylbutanoate + NADP+ <=> 3-Hydroxy-3-methyl-2-oxobutanoic acid + NADPH + H+ (R04440, EC 1.1.1.86). Catalysed by ketol-acid reductoisomerase: XA26_23500.
Alternative to steps 2-3: (S)-2-Acetolactate => (R)-2,3-Dihydroxy-3-methylbutanoate. (R)-2,3-Dihydroxy-3-methylbutanoate + NADP+ <=> (S)-2-Acetolactate + NADPH + H+ (R04439, EC 1.1.1.86). Catalysed by ketol-acid reductoisomerase: XA26_23500.
Step 4: (R)-2,3-Dihydroxy-3-methylbutanoate <=> 3-Methyl-2-oxobutanoic acid. (R)-2,3-Dihydroxy-3-methylbutanoate <=> 3-Methyl-2-oxobutanoic acid + H2O (R04441, EC 4.2.1.9). Catalysed by dihydroxy-acid dehydratase: XA26_01780, XA26_20980.
Step 5: 3-Methyl-2-oxobutanoic acid <=> L-Valine. L-Valine + 2-Oxoglutarate <=> 3-Methyl-2-oxobutanoic acid + L-Glutamate (R01214, EC 2.6.1.42). Catalysed by branched-chain amino acid aminotransferase: XA26_37400.
Step 6: New starting compound: 2-Oxobutanoate <=> (S)-2-Aceto-2-hydroxybutanoate. Pyruvate + 2-Oxobutanoate <=> (S)-2-Aceto-2-hydroxybutanoate + CO2 (R08648, EC 2.2.1.6). Catalysed by acetolactate synthase I/II/III large subunit: XA26_14860, XA26_23480, XA26_38170, XA26_38650; acetolactate synthase I/III small subunit: XA26_23490.
Step 7: (S)-2-Aceto-2-hydroxybutanoate <=> (R)-3-Hydroxy-3-methyl-2-oxopentanoate (R05069, EC 1.1.1.86). Catalysed by ketol-acid reductoisomerase: XA26_23500.
Step 8: (R)-3-Hydroxy-3-methyl-2-oxopentanoate <=> (R)-2,3-Dihydroxy-3-methylpentanoate. (R)-2,3-Dihydroxy-3-methylpentanoate + NADP+ <=> (R)-3-Hydroxy-3-methyl-2-oxopentanoate + NADPH + H+ (R05068, EC 1.1.1.86). Catalysed by ketol-acid reductoisomerase: XA26_23500.
Step 9: (R)-2,3-Dihydroxy-3-methylpentanoate <=> (S)-3-Methyl-2-oxopentanoic acid. (R)-2,3-Dihydroxy-3-methylpentanoate <=> (S)-3-Methyl-2-oxopentanoic acid + H2O (R05070, EC 4.2.1.9). Catalysed by dihydroxy-acid dehydratase: XA26_01780, XA26_20980.
Step 10: (S)-3-Methyl-2-oxopentanoic acid <=> L-Isoleucine. L-Isoleucine + 2-Oxoglutarate <=> (S)-3-Methyl-2-oxopentanoic acid + L-Glutamate (R02199, EC 2.6.1.42). Catalysed by branched-chain amino acid aminotransferase: XA26_37400.

Histidine biosynthesis, PRPP => histidine (module M00026, complete in this genome):
Step 1: 5-Phospho-alpha-D-ribose 1-diphosphate <=> 1-(5-Phospho-D-ribosyl)-ATP. 1-(5-Phospho-D-ribosyl)-ATP + Diphosphate <=> ATP + 5-Phospho-alpha-D-ribose 1-diphosphate (R01071, EC 2.4.2.17). Catalysed by ATP phosphoribosyltransferase: XA26_36270.
Step 2: 1-(5-Phospho-D-ribosyl)-ATP <=> Phosphoribosyl-AMP. 1-(5-Phospho-D-ribosyl)-ATP + H2O <=> Phosphoribosyl-AMP + Diphosphate (R04035, EC 3.6.1.31). Catalysed by phosphoribosyl-ATP pyrophosphohydrolase: XA26_36280.
Step 3: Phosphoribosyl-AMP <=> 5-(5-Phospho-D-ribosylaminoformimino)-1-(5-phosphoribosyl)-imidazole-4-carboxamide. Phosphoribosyl-AMP + H2O <=> 5-(5-Phospho-D-ribosylaminoformimino)-1-(5-phosphoribosyl)-imidazole-4-carboxamide (R04037, EC 3.5.4.19). Catalysed by phosphoribosyl-AMP cyclohydrolase: XA26_30370.
Step 4: 5-(5-Phospho-D-ribosylaminoformimino)-1-(5-phosphoribosyl)-imidazole-4-carboxamide <=> N-(5'-Phospho-D-1'-ribulosylformimino)-5-amino-1-(5''-phospho-D-ribosyl)-4-imidazolecarboxamide (R04640, EC 5.3.1.16). Catalysed by phosphoribosyl isomerase A: XA26_30340.
Step 5: N-(5'-Phospho-D-1'-ribulosylformimino)-5-amino-1-(5''-phospho-D-ribosyl)-4-imidazolecarboxamide <=> D-erythro-1-(Imidazol-4-yl)glycerol 3-phosphate. N-(5'-Phospho-D-1'-ribulosylformimino)-5-amino-1-(5''-phospho-D-ribosyl)-4-imidazolecarboxamide + L-Glutamine <=> D-erythro-1-(Imidazol-4-yl)glycerol 3-phosphate + 1-(5'-Phosphoribosyl)-5-amino-4-imidazolecarboxamide + L-Glutamate (R04558, EC 4.3.2.10). Catalysed by imidazole glycerol-phosphate synthase subunit HisF: XA26_30360; imidazole glycerol-phosphate synthase subunit HisH: XA26_30330.
Step 6: D-erythro-1-(Imidazol-4-yl)glycerol 3-phosphate <=> 3-(Imidazol-4-yl)-2-oxopropyl phosphate. D-erythro-1-(Imidazol-4-yl)glycerol 3-phosphate <=> 3-(Imidazol-4-yl)-2-oxopropyl phosphate + H2O (R03457, EC 4.2.1.19). Catalysed by imidazoleglycerol-phosphate dehydratase: XA26_30320.
Step 7: 3-(Imidazol-4-yl)-2-oxopropyl phosphate <=> L-Histidinol phosphate. L-Histidinol phosphate + 2-Oxoglutarate <=> 3-(Imidazol-4-yl)-2-oxopropyl phosphate + L-Glutamate (R03243, EC 2.6.1.9). Catalysed by histidinol-phosphate aminotransferase: XA26_14890, XA26_30310, XA26_37770, XA26_57360.
Step 8: L-Histidinol phosphate <=> L-Histidinol. L-Histidinol phosphate + H2O <=> L-Histidinol + Orthophosphate (R03013, EC 3.1.3.15). Catalysed by histidinol-phosphatase: XA26_20840.
Step 9: L-Histidinol <=> L-Histidinal. L-Histidinol + NAD+ <=> L-Histidinal + NADH + H+ (R03012, EC 1.1.1.23). Catalysed by histidinol dehydrogenase: XA26_30300.
Step 10: L-Histidinal <=> L-Histidine. L-Histidinal + H2O + NAD+ <=> L-Histidine + NADH + H+ (R01163, EC 1.1.1.23). Catalysed by histidinol dehydrogenase: XA26_30300.

Siroheme biosynthesis, glutamyl-tRNA => siroheme (module M00846, complete in this genome):
Step 1: L-Glutamyl-tRNA(Glu) <=> (S)-4-Amino-5-oxopentanoate. L-Glutamyl-tRNA(Glu) + NADPH + H+ <=> (S)-4-Amino-5-oxopentanoate + tRNA(Glu) + NADP+ (R04109, EC 1.2.1.70). Catalysed by glutamyl-tRNA reductase: XA26_52030.
Step 2: (S)-4-Amino-5-oxopentanoate <=> 5-Aminolevulinate. 5-Aminolevulinate <=> (S)-4-Amino-5-oxopentanoate (R02272, EC 5.4.3.8). Catalysed by glutamate-1-semialdehyde 2,1-aminomutase: XA26_51830.
Step 3: 5-Aminolevulinate <=> Porphobilinogen. 2 5-Aminolevulinate <=> Porphobilinogen + 2 H2O (R00036, EC 4.2.1.24). Catalysed by porphobilinogen synthase: XA26_52000.
Step 4: Porphobilinogen <=> Hydroxymethylbilane. 4 Porphobilinogen + H2O <=> Hydroxymethylbilane + 4 Ammonia (R00084, EC 2.5.1.61). Catalysed by hydroxymethylbilane synthase: XA26_52020.
Step 5: Hydroxymethylbilane <=> Uroporphyrinogen III. Hydroxymethylbilane <=> Uroporphyrinogen III + H2O (R03165, EC 4.2.1.75). Catalysed by uroporphyrinogen-III synthase: XA26_03630; uroporphyrinogen III methyltransferase / synthase: XA26_52010.
Step 6: Uroporphyrinogen III <=> Precorrin 2. 2 S-Adenosyl-L-methionine + Uroporphyrinogen III <=> 2 S-Adenosyl-L-homocysteine + Precorrin 2 (R03194, EC 2.1.1.107). Catalysed by uroporphyrin-III C-methyltransferase / precorrin-2 dehydrogenase / sirohydrochlorin ferrochelatase: XA26_25280; uroporphyrinogen III methyltransferase / synthase: XA26_52010.
Step 7: Precorrin 2 <=> Sirohydrochlorin. Precorrin 2 + NAD+ <=> Sirohydrochlorin + NADH + H+ (R03947, EC 1.3.1.76). Catalysed by uroporphyrin-III C-methyltransferase / precorrin-2 dehydrogenase / sirohydrochlorin ferrochelatase: XA26_25280.
Step 8: Sirohydrochlorin <=> Siroheme. Siroheme + 2 H+ <=> Fe2+ + Sirohydrochlorin (R02864, EC 4.99.1.4). Catalysed by uroporphyrin-III C-methyltransferase / precorrin-2 dehydrogenase / sirohydrochlorin ferrochelatase: XA26_25280.

Shikimate pathway, phosphoenolpyruvate + erythrose-4P => chorismate (module M00022, complete in this genome):
Step 1: Phosphoenolpyruvate + D-Erythrose 4-phosphate <=> 2-Dehydro-3-deoxy-D-arabino-heptonate 7-phosphate. Phosphoenolpyruvate + D-Erythrose 4-phosphate + H2O <=> 2-Dehydro-3-deoxy-D-arabino-heptonate 7-phosphate + Orthophosphate (R01826, EC 2.5.1.54). Catalysed by 3-deoxy-7-phosphoheptulonate synthase: XA26_27120, XA26_36930.
Step 2: 2-Dehydro-3-deoxy-D-arabino-heptonate 7-phosphate <=> 3-Dehydroquinate. 2-Dehydro-3-deoxy-D-arabino-heptonate 7-phosphate <=> 3-Dehydroquinate + Orthophosphate (R03083, EC 4.2.3.4). Catalysed by 3-dehydroquinate synthase: XA26_28420.
Step 3: 3-Dehydroquinate <=> 3-Dehydroshikimate. 3-Dehydroquinate <=> 3-Dehydroshikimate + H2O (R03084, EC 4.2.1.10). Catalysed by 3-dehydroquinate dehydratase II: XA26_19280.
Step 4: 3-Dehydroshikimate <=> Shikimate. Shikimate + NADP+ <=> 3-Dehydroshikimate + NADPH + H+ (R02413, EC 1.1.1.25). Catalysed by shikimate dehydrogenase: XA26_48780.
Step 5: Shikimate <=> Shikimate 3-phosphate. ATP + Shikimate <=> ADP + Shikimate 3-phosphate (R02412, EC 2.7.1.71). Catalysed by shikimate kinase: XA26_28410.
Step 6: Shikimate 3-phosphate <=> 5-O-(1-Carboxyvinyl)-3-phosphoshikimate. Phosphoenolpyruvate + Shikimate 3-phosphate <=> Orthophosphate + 5-O-(1-Carboxyvinyl)-3-phosphoshikimate (R03460, EC 2.5.1.19). Catalysed by 3-phosphoshikimate 1-carboxyvinyltransferase: XA26_19060.
Step 7: 5-O-(1-Carboxyvinyl)-3-phosphoshikimate <=> Chorismate. 5-O-(1-Carboxyvinyl)-3-phosphoshikimate <=> Chorismate + Orthophosphate (R01714, EC 4.2.3.5). Catalysed by chorismate synthase: XA26_28400.

Glyoxylate cycle (module M00012, complete in this genome):
Step 1: Acetyl-CoA + Oxaloacetate <=> Citrate. Citrate + CoA <=> Acetyl-CoA + H2O + Oxaloacetate (R00351, EC 2.3.3.1, 2.3.3.5). Catalysed by citrate synthase: XA26_11810, XA26_11970; 2-methylcitrate synthase: XA26_40860.
Step 2: Citrate <=> cis-Aconitate. Citrate <=> cis-Aconitate + H2O (R01325, EC 4.2.1.3). Catalysed by aconitate hydratase A / 2-methylisocitrate dehydratase: XA26_29510, XA26_51290.
Step 3: cis-Aconitate <=> Isocitrate. Isocitrate <=> cis-Aconitate + H2O (R01900, EC 4.2.1.3). Catalysed by aconitate hydratase A / 2-methylisocitrate dehydratase: XA26_29510, XA26_51290.
Step 4: Isocitrate <=> Glyoxylate. Isocitrate <=> Succinate + Glyoxylate (R00479, EC 4.1.3.1). Catalysed by isocitrate/methylisocitrate lyase: XA26_34420, XA26_52400.
Step 5: Acetyl-CoA + Glyoxylate <=> (S)-Malate. (S)-Malate + CoA <=> Acetyl-CoA + H2O + Glyoxylate (R00472, EC 2.3.3.9). Catalysed by malate synthase: XA26_33920.
Step 6: (S)-Malate <=> Oxaloacetate. (S)-Malate + NAD+ <=> Oxaloacetate + NADH + H+ (R00342, EC 1.1.1.37). Catalysed by malate dehydrogenase: XA26_18340.

Threonine biosynthesis, aspartate => homoserine => threonine (module M00018, complete in this genome):
Step 1: L-Aspartate <=> 4-Phospho-L-aspartate. ATP + L-Aspartate <=> ADP + 4-Phospho-L-aspartate (R00480, EC 2.7.2.4). Catalysed by aspartate kinase: XA26_56120.
Step 2: 4-Phospho-L-aspartate <=> L-Aspartate 4-semialdehyde. L-Aspartate 4-semialdehyde + Orthophosphate + NADP+ <=> 4-Phospho-L-aspartate + NADPH + H+ (R02291, EC 1.2.1.11). Catalysed by aspartate-semialdehyde dehydrogenase: XA26_56110.
Step 3: L-Aspartate 4-semialdehyde <=> L-Homoserine. L-Homoserine + NAD+ <=> L-Aspartate 4-semialdehyde + NADH + H+ (R01773, EC 1.1.1.3). Catalysed by homoserine dehydrogenase: XA26_43630. Alternatively: L-Homoserine + NADP+ <=> L-Aspartate 4-semialdehyde + NADPH + H+ (R01775, EC 1.1.1.3). Catalysed by homoserine dehydrogenase: XA26_43630.
Step 4: L-Homoserine <=> O-Phospho-L-homoserine. ATP + L-Homoserine <=> ADP + O-Phospho-L-homoserine (R01771, EC 2.7.1.39). Catalysed by homoserine kinase: XA26_43610.
Step 5: O-Phospho-L-homoserine <=> L-Threonine. O-Phospho-L-homoserine + H2O <=> L-Threonine + Orthophosphate (R01466, EC 4.2.3.1). Catalysed by threonine synthase: XA26_43620.

Ornithine-ammonia cycle (module M00978, complete in this genome):
Step 1: Ammonia <=> L-Glutamine. ATP + L-Glutamate + Ammonia <=> ADP + Orthophosphate + L-Glutamine (R00253, EC 6.3.1.2). Catalysed by glutamine synthetase: XA26_15740, XA26_25130, XA26_37540, XA26_37600, XA26_56360.
Step 2: L-Glutamine <=> Carbamoyl phosphate. 2 ATP + L-Glutamine + HCO3- + H2O <=> 2 ADP + Orthophosphate + L-Glutamate + Carbamoyl phosphate (R00575, EC 6.3.5.5). Catalysed by carbamoyl-phosphate synthase large subunit: XA26_28700; carbamoyl-phosphate synthase small subunit: XA26_28690.
Step 3: Carbamoyl phosphate <=> L-Citrulline. Carbamoyl phosphate + L-Ornithine <=> Orthophosphate + L-Citrulline (R01398, EC 2.1.3.3). Catalysed by ornithine carbamoyltransferase: XA26_35050.
Step 4: L-Citrulline <=> N-(L-Arginino)succinate. ATP + L-Citrulline + L-Aspartate <=> AMP + Diphosphate + N-(L-Arginino)succinate (R01954, EC 6.3.4.5). Catalysed by argininosuccinate synthase: XA26_35030.
Step 5: N-(L-Arginino)succinate <=> L-Arginine. N-(L-Arginino)succinate <=> Fumarate + L-Arginine (R01086, EC 4.3.2.1). Catalysed by argininosuccinate lyase: XA26_35020.
Step 6: L-Arginine <=> CO2 + Ammonia. L-Arginine + 2 H2O <=> L-Ornithine + CO2 + 2 Ammonia (R13308, EC 3.5.3.27). Catalysed by arginine dihydrolase: XA26_14180.

Pantothenate biosynthesis, valine/L-aspartate => pantothenate (module M00119, complete in this genome):
Step 1: L-Valine <=> 3-Methyl-2-oxobutanoic acid. Reaction R01214 (XA26_37400), as in step 5 of module M00019.
Step 2: 3-Methyl-2-oxobutanoic acid <=> 2-Dehydropantoate. 5,10-Methylenetetrahydrofolate + 3-Methyl-2-oxobutanoic acid + H2O <=> Tetrahydrofolate + 2-Dehydropantoate (R01226, EC 2.1.2.11). Catalysed by 3-methyl-2-oxobutanoate hydroxymethyltransferase: XA26_37640.
Step 3: 2-Dehydropantoate <=> (R)-Pantoate. (R)-Pantoate + NADP+ <=> 2-Dehydropantoate + NADPH + H+ (R02472, EC 1.1.1.169). Catalysed by 2-dehydropantoate 2-reductase: XA26_27500, XA26_28170.
Step 4: New starting compound: L-Aspartate <=> beta-Alanine. L-Aspartate <=> beta-Alanine + CO2 (R00489, EC 4.1.1.11, 4.1.1.15). Catalysed by aspartate 1-decarboxylase: XA26_54420; glutamate decarboxylase: XA26_15940.
Step 5: (R)-Pantoate + beta-Alanine <=> Pantothenate. ATP + (R)-Pantoate + beta-Alanine <=> AMP + Diphosphate + Pantothenate (R02473, EC 6.3.2.1). Catalysed by pantoate--beta-alanine ligase: XA26_54430.

Leucine biosynthesis, 2-oxoisovalerate => 2-oxoisocaproate (module M00432, complete in this genome):
Step 1: 3-Methyl-2-oxobutanoic acid + Acetyl-CoA <=> alpha-Isopropylmalate. alpha-Isopropylmalate + CoA <=> Acetyl-CoA + 3-Methyl-2-oxobutanoic acid + H2O (R01213, EC 2.3.3.13). Catalysed by 2-isopropylmalate synthase: XA26_30430, XA26_56450.
Step 2: alpha-Isopropylmalate <=> (2R,3S)-3-Isopropylmalate. alpha-Isopropylmalate <=> 2-Isopropylmaleate + H2O (R03968, EC 4.2.1.33). Catalysed by 3-isopropylmalate/(R)-2-methylmalate dehydratase large subunit: XA26_23660; 3-isopropylmalate/(R)-2-methylmalate dehydratase small subunit: XA26_23670. Then: (2R,3S)-3-Isopropylmalate <=> 2-Isopropylmaleate + H2O (R04001, EC 4.2.1.33). Catalysed by 3-isopropylmalate/(R)-2-methylmalate dehydratase large subunit: XA26_23660; 3-isopropylmalate/(R)-2-methylmalate dehydratase small subunit: XA26_23670.
Step 3: (2R,3S)-3-Isopropylmalate => 4-Methyl-2-oxopentanoate. (2R,3S)-3-Isopropylmalate + NAD+ <=> (2S)-2-Isopropyl-3-oxosuccinate + NADH + H+ (R04426, EC 1.1.1.85). Catalysed by 3-isopropylmalate dehydrogenase: XA26_23560, XA26_31350. Then: 4-Methyl-2-oxopentanoate + CO2 <=> (2S)-2-Isopropyl-3-oxosuccinate (R01652). Non-enzymatic.

dTDP-L-Rha biosynthesis, Glc-1P => dTDP-L-Rha (module M00793, complete in this genome):
Step 1: D-Glucose 1-phosphate <=> dTDP-glucose. dTTP + D-Glucose 1-phosphate <=> Diphosphate + dTDP-glucose (R02328, EC 2.7.7.24). Catalysed by glucose-1-phosphate thymidylyltransferase: XA26_00310.
Step 2: dTDP-glucose <=> dTDP-4-oxo-6-deoxy-D-glucose. dTDP-glucose <=> dTDP-4-oxo-6-deoxy-D-glucose + H2O (R06513, EC 4.2.1.46). Catalysed by dTDP-glucose 4,6-dehydratase: XA26_15160.
Step 3: dTDP-4-oxo-6-deoxy-D-glucose <=> dTDP-4-dehydro-beta-L-rhamnose (R06514, EC 5.1.3.13). Catalysed by dTDP-4-dehydrorhamnose 3,5-epimerase: XA26_15150.
Step 4: dTDP-4-dehydro-beta-L-rhamnose <=> dTDP-L-rhamnose. dTDP-L-rhamnose + NADP+ <=> dTDP-4-dehydro-beta-L-rhamnose + NADPH + H+ (R02777, EC 1.1.1.133). Catalysed by dTDP-4-dehydrorhamnose reductase: XA26_18610.

PQS (Pseudomonas quinolone signal) degradation, HHQ => PQS => anthranilate (module M01066, complete in this genome):
Step 1: 2-Heptyl-4(1H)-quinolone <=> 2-Heptyl-3-hydroxy-quinolone. 2-Heptyl-4(1H)-quinolone + NADH + H+ + Oxygen <=> 2-Heptyl-3-hydroxy-quinolone + NAD+ + H2O (R10467, EC 1.14.13.182). Catalysed by 2-heptyl-3-hydroxy-4(1H)-quinolone synthase: XA26_16610.
Step 2: 2-Heptyl-3-hydroxy-quinolone => N-Octanoylanthranilate. 2-Heptyl-3-hydroxy-quinolone + Oxygen <=> N-Octanoylanthranilate + CO (R13727, EC 1.13.11.-). Catalysed by 2-heptyl-3-hydroxy-4(1H)-quinolone dioxygenase: XA26_16600.
Step 3: N-Octanoylanthranilate => Anthranilate. N-Octanoylanthranilate + H2O <=> Anthranilate + Octanoic acid (R13728, EC 3.5.1.-). Catalysed by N-octanoylanthranilate hydrolase: XA26_16620.

Ergothioneine biosynthesis, bacteria, histidine => ergothioneine (module M01062, complete in this genome):
Step 1: L-Glutamate + L-Cysteine => gamma-L-Glutamyl-L-cysteine. ATP + L-Glutamate + L-Cysteine <=> ADP + Orthophosphate + gamma-L-Glutamyl-L-cysteine (R00894, EC 6.3.2.2). Catalysed by glutamate---cysteine ligase: XA26_56050.
Step 2: New starting compound: L-Histidine => Hercynine. L-Histidine + 3 S-Adenosyl-L-methionine + H+ <=> Hercynine + 3 S-Adenosyl-L-homocysteine (R01169, EC 2.1.1.44). Catalysed by L-histidine Nalpha-methyltransferase: XA26_56020.
Step 3: gamma-L-Glutamyl-L-cysteine + Hercynine => gamma-L-Glutamyl-S-(hercyn-2-yl)-L-cysteine S-oxide. Hercynine + gamma-L-Glutamyl-L-cysteine + Oxygen <=> gamma-L-Glutamyl-S-(hercyn-2-yl)-L-cysteine S-oxide + H2O (R11013, EC 1.14.99.50). Catalysed by gamma-glutamyl hercynylcysteine S-oxide synthase: XA26_56040.
Step 4: gamma-L-Glutamyl-S-(hercyn-2-yl)-L-cysteine S-oxide => S-(Hercyn-2-yl)-L-cysteine S-oxide. gamma-L-Glutamyl-S-(hercyn-2-yl)-L-cysteine S-oxide + H2O <=> S-(Hercyn-2-yl)-L-cysteine S-oxide + L-Glutamate (R11021, EC 3.5.1.118). Catalysed by gamma-glutamyl hercynylcysteine S-oxide hydrolase: XA26_56030.
Step 5: S-(Hercyn-2-yl)-L-cysteine S-oxide => Ergothioneine. S-(Hercyn-2-yl)-L-cysteine S-oxide + Reduced acceptor <=> Ergothioneine + Pyruvate + Ammonia + Acceptor (R11023, EC 4.4.1.36). Catalysed by hercynylcysteine S-oxide lyase: csdB (XA26_56010).

Heme biosynthesis, plants and bacteria, glutamate => heme (module M00121, partly present):
Step 1: L-Glutamate <=> L-Glutamyl-tRNA(Glu). tRNA(Glu) + L-Glutamate + ATP <=> L-Glutamyl-tRNA(Glu) + Diphosphate + AMP (R05578, EC 6.1.1.17). Catalysed by glutamyl-tRNA synthetase: XA26_23620, XA26_56910.
Step 2: L-Glutamyl-tRNA(Glu) <=> (S)-4-Amino-5-oxopentanoate. Reaction R04109 (XA26_52030), as in step 1 of module M00846.
Step 3: (S)-4-Amino-5-oxopentanoate <=> 5-Aminolevulinate. Reaction R02272 (XA26_51830), as in step 2 of module M00846.
Step 4: 5-Aminolevulinate <=> Porphobilinogen. Reaction R00036 (XA26_52000), as in step 3 of module M00846.
Step 5: Porphobilinogen <=> Hydroxymethylbilane. Reaction R00084 (XA26_52020), as in step 4 of module M00846.
Step 6: Hydroxymethylbilane <=> Uroporphyrinogen III. Reaction R03165 (XA26_03630, XA26_52010), as in step 5 of module M00846.
Step 7: Uroporphyrinogen III <=> Coproporphyrinogen III. Uroporphyrinogen III <=> Coproporphyrinogen III + 4 CO2 (R03197, EC 4.1.1.37). Catalysed by uroporphyrinogen decarboxylase: XA26_26910.
Step 8: Coproporphyrinogen III <=> Protoporphyrinogen IX. Reaction R03220 or R06895. No gene is listed for this step.
Step 9: Protoporphyrinogen IX <=> Protoporphyrin. Protoporphyrinogen IX + 3 Oxygen <=> Protoporphyrin + 3 Hydrogen peroxide (R03222, EC 1.3.3.4). Catalysed by protoporphyrinogen/coproporphyrinogen III oxidase: XA26_26920.
Step 10: Protoporphyrin <=> Heme. Protoporphyrin + Fe2+ <=> Heme + 2 H+ (R00310, EC 4.98.1.1). Catalysed by protoporphyrin/coproporphyrin ferrochelatase: XA26_29610.

Riboflavin biosynthesis, plants and bacteria, GTP => riboflavin/FMN/FAD (module M00125, partly present):
Step 1: GTP <=> 2,5-Diamino-6-(5-phospho-D-ribosylamino)pyrimidin-4(3H)-one. GTP + 4 H2O <=> Formate + 2,5-Diamino-6-(5-phospho-D-ribosylamino)pyrimidin-4(3H)-one + 2 Orthophosphate (R00425, EC 3.5.4.25). Catalysed by 3,4-dihydroxy 2-butanone 4-phosphate synthase / GTP cyclohydrolase II: XA26_28960.
Step 2: 2,5-Diamino-6-(5-phospho-D-ribosylamino)pyrimidin-4(3H)-one <=> 5-Amino-6-(5'-phosphoribosylamino)uracil. 2,5-Diamino-6-(5-phospho-D-ribosylamino)pyrimidin-4(3H)-one + H2O <=> 5-Amino-6-(5'-phosphoribosylamino)uracil + Ammonia (R03459, EC 3.5.4.26). Catalysed by diaminohydroxyphosphoribosylaminopyrimidine deaminase / 5-amino-6-(5-phosphoribosylamino)uracil reductase: XA26_28920.
Step 3: 5-Amino-6-(5'-phosphoribosylamino)uracil <=> 5-Amino-6-(5'-phospho-D-ribitylamino)uracil. 5-Amino-6-(5'-phospho-D-ribitylamino)uracil + NADP+ <=> 5-Amino-6-(5'-phosphoribosylamino)uracil + NADPH + H+ (R03458, EC 1.1.1.193). Catalysed by diaminohydroxyphosphoribosylaminopyrimidine deaminase / 5-amino-6-(5-phosphoribosylamino)uracil reductase: XA26_28920.
Step 4: 5-Amino-6-(5'-phospho-D-ribitylamino)uracil <=> 5-Amino-6-(1-D-ribitylamino)uracil. Reaction R07280. No gene is listed for this step.
Step 5: New starting compound: D-Ribulose 5-phosphate <=> L-3,4-Dihydroxybutan-2-one 4-phosphate. D-Ribulose 5-phosphate <=> L-3,4-Dihydroxybutan-2-one 4-phosphate + Formate (R07281, EC 4.1.99.12). Catalysed by 3,4-dihydroxy 2-butanone 4-phosphate synthase / GTP cyclohydrolase II: XA26_28960.
Step 6: 5-Amino-6-(1-D-ribitylamino)uracil + L-3,4-Dihydroxybutan-2-one 4-phosphate <=> 6,7-Dimethyl-8-(D-ribityl)lumazine. 5-Amino-6-(1-D-ribitylamino)uracil + L-3,4-Dihydroxybutan-2-one 4-phosphate <=> 6,7-Dimethyl-8-(D-ribityl)lumazine + 2 H2O + Orthophosphate (R04457, EC 2.5.1.78). Catalysed by 6,7-dimethyl-8-ribityllumazine synthase: XA26_28970, XA26_59750.
Step 7: 6,7-Dimethyl-8-(D-ribityl)lumazine <=> Riboflavin. 2 6,7-Dimethyl-8-(D-ribityl)lumazine <=> Riboflavin + 5-Amino-6-(1-D-ribitylamino)uracil (R00066, EC 2.5.1.9). Catalysed by riboflavin synthase: XA26_28950.
Step 8: Riboflavin <=> FMN. ATP + Riboflavin <=> ADP + FMN (R00549, EC 2.7.1.26). Catalysed by riboflavin kinase / FMN adenylyltransferase: XA26_25630.
Step 9: FMN <=> FAD. ATP + FMN <=> Diphosphate + FAD (R00161, EC 2.7.7.2). Catalysed by riboflavin kinase / FMN adenylyltransferase: XA26_25630.

Menaquinone biosynthesis, chorismate (+ polyprenyl-PP) => menaquinol (module M00116, partly present):
Step 1: Chorismate <=> Isochorismate (R01717, EC 5.4.4.2). Catalysed by isochorismate synthase: XA26_19310.
Step 2: Isochorismate <=> 2-Succinyl-5-enolpyruvyl-6-hydroxy-3-cyclohexene-1-carboxylate. Isochorismate + 2-Oxoglutarate <=> 2-Succinyl-5-enolpyruvyl-6-hydroxy-3-cyclohexene-1-carboxylate + CO2 (R08165, EC 2.2.1.9). Catalysed by 2-succinyl-5-enolpyruvyl-6-hydroxy-3-cyclohexene-1-carboxylate synthase: XA26_51340.
Step 3: 2-Succinyl-5-enolpyruvyl-6-hydroxy-3-cyclohexene-1-carboxylate <=> (1R,6R)-6-Hydroxy-2-succinylcyclohexa-2,4-diene-1-carboxylate. Reaction R08166. No gene is listed for this step.
Step 4: (1R,6R)-6-Hydroxy-2-succinylcyclohexa-2,4-diene-1-carboxylate <=> 2-Succinylbenzoate. 2-Succinylbenzoate + H2O <=> (1R,6R)-6-Hydroxy-2-succinylcyclohexa-2,4-diene-1-carboxylate (R04031, EC 4.2.1.113). Catalysed by o-succinylbenzoate synthase: XA26_32660, XA26_51380.
Step 5: 2-Succinylbenzoate <=> 2-Succinylbenzoyl-CoA. ATP + 2-Succinylbenzoate + CoA <=> AMP + Diphosphate + 2-Succinylbenzoyl-CoA (R04030, EC 6.2.1.26). Catalysed by o-succinylbenzoate---CoA ligase: XA26_51600.
Step 6: 2-Succinylbenzoyl-CoA <=> 1,4-Dihydroxy-2-naphthoyl-CoA. 2-Succinylbenzoyl-CoA <=> 1,4-Dihydroxy-2-naphthoyl-CoA + H2O (R07263, EC 4.1.3.36). Catalysed by naphthoate synthase: XA26_51490.
Step 7: 1,4-Dihydroxy-2-naphthoyl-CoA <=> 1,4-Dihydroxy-2-naphthoate. 1,4-Dihydroxy-2-naphthoyl-CoA + H2O <=> 1,4-Dihydroxy-2-naphthoate + CoA (R07262, EC 3.1.2.28). Catalysed by 1,4-dihydroxy-2-naphthoyl-CoA hydrolase: XA26_33800.
Step 8: 1,4-Dihydroxy-2-naphthoate + all-trans-Polyprenyl diphosphate <=> Demethylmenaquinol. all-trans-Polyprenyl diphosphate + 1,4-Dihydroxy-2-naphthoate <=> Demethylmenaquinol + Diphosphate + CO2 (R10757, EC 2.5.1.74). Catalysed by 1,4-dihydroxy-2-naphthoate polyprenyltransferase: XA26_51710.
Step 9: Demethylmenaquinol <=> Menaquinol. Demethylmenaquinol + S-Adenosyl-L-methionine <=> Menaquinol + S-Adenosyl-L-homocysteine (R09736, EC 2.1.1.163). Catalysed by demethylmenaquinone methyltransferase / 2-methoxy-6-polyprenyl-1,4-benzoquinol methylase: XA26_51270.

C5 isoprenoid biosynthesis, non-mevalonate pathway (module M00096, partly present):
Step 1: D-Glyceraldehyde 3-phosphate + Pyruvate <=> 1-Deoxy-D-xylulose 5-phosphate. Pyruvate + D-Glyceraldehyde 3-phosphate <=> 1-Deoxy-D-xylulose 5-phosphate + CO2 (R05636, EC 2.2.1.7). Catalysed by 1-deoxy-D-xylulose-5-phosphate synthase: XA26_26870.
Step 2: 1-Deoxy-D-xylulose 5-phosphate <=> 2-C-Methyl-D-erythritol 4-phosphate. 2-C-Methyl-D-erythritol 4-phosphate + NADP+ <=> 1-Deoxy-D-xylulose 5-phosphate + NADPH + H+ (R05688, EC 1.1.1.267). Catalysed by 1-deoxy-D-xylulose-5-phosphate reductoisomerase: XA26_24980.
Step 3: 2-C-Methyl-D-erythritol 4-phosphate <=> 4-(Cytidine 5'-diphospho)-2-C-methyl-D-erythritol. 2-C-Methyl-D-erythritol 4-phosphate + CTP <=> 4-(Cytidine 5'-diphospho)-2-C-methyl-D-erythritol + Diphosphate (R05633, EC 2.7.7.60). Catalysed by 2-C-methyl-D-erythritol 4-phosphate cytidylyltransferase: XA26_54200.
Step 4: 4-(Cytidine 5'-diphospho)-2-C-methyl-D-erythritol <=> 2-Phospho-4-(cytidine 5'-diphospho)-2-C-methyl-D-erythritol. 4-(Cytidine 5'-diphospho)-2-C-methyl-D-erythritol + ATP <=> 2-Phospho-4-(cytidine 5'-diphospho)-2-C-methyl-D-erythritol + ADP (R05634, EC 2.7.1.148). Catalysed by 4-diphosphocytidyl-2-C-methyl-D-erythritol kinase: XA26_48560.
Step 5: 2-Phospho-4-(cytidine 5'-diphospho)-2-C-methyl-D-erythritol <=> 2-C-Methyl-D-erythritol 2,4-cyclodiphosphate. 2-Phospho-4-(cytidine 5'-diphospho)-2-C-methyl-D-erythritol <=> 2-C-Methyl-D-erythritol 2,4-cyclodiphosphate + CMP (R05637, EC 4.6.1.12). Catalysed by 2-C-methyl-D-erythritol 2,4-cyclodiphosphate synthase: XA26_54190.
Step 6: 2-C-Methyl-D-erythritol 2,4-cyclodiphosphate <=> 1-Hydroxy-2-methyl-2-butenyl 4-diphosphate. 2-C-Methyl-D-erythritol 2,4-cyclodiphosphate + 2 Reduced ferredoxin <=> 1-Hydroxy-2-methyl-2-butenyl 4-diphosphate + H2O + 2 Oxidized ferredoxin (R08689, EC 1.17.7.1). Catalysed by (E)-4-hydroxy-3-methylbut-2-enyl-diphosphate synthase: XA26_25000. Alternatively: 1-Hydroxy-2-methyl-2-butenyl 4-diphosphate + H2O + Oxidized flavodoxin <=> 2-C-Methyl-D-erythritol 2,4-cyclodiphosphate + Reduced flavodoxin (R10859, EC 1.17.7.3). Catalysed by (E)-4-hydroxy-3-methylbut-2-enyl-diphosphate synthase: XA26_25000.
Step 7: 1-Hydroxy-2-methyl-2-butenyl 4-diphosphate <=> Isopentenyl diphosphate. 1-Hydroxy-2-methyl-2-butenyl 4-diphosphate + 2 Reduced ferredoxin + 2 H+ <=> Isopentenyl diphosphate + 2 Oxidized ferredoxin + H2O (R05884, EC 1.17.7.4). Catalysed by 4-hydroxy-3-methylbut-2-en-1-yl diphosphate reductase: XA26_46530.
Step 8: Isopentenyl diphosphate <=> Dimethylallyl diphosphate. Reaction R01123. No gene is listed for this step.

Lysine biosynthesis, DAP aminotransferase pathway, aspartate => lysine (module M00527, partly present):
Step 1: L-Aspartate <=> 4-Phospho-L-aspartate. Reaction R00480 (XA26_56120), as in step 1 of module M00018.
Step 2: 4-Phospho-L-aspartate <=> L-Aspartate 4-semialdehyde. Reaction R02291 (XA26_56110), as in step 2 of module M00018.
Step 3: L-Aspartate 4-semialdehyde <=> (2S,4S)-4-Hydroxy-2,3,4,5-tetrahydrodipicolinate. L-Aspartate 4-semialdehyde + Pyruvate <=> (2S,4S)-4-Hydroxy-2,3,4,5-tetrahydrodipicolinate + H2O (R10147, EC 4.3.3.7). Catalysed by 4-hydroxy-tetrahydrodipicolinate synthase: XA26_19580, XA26_22130, XA26_25980.
Step 4: (2S,4S)-4-Hydroxy-2,3,4,5-tetrahydrodipicolinate <=> 2,3,4,5-Tetrahydrodipicolinate. 2,3,4,5-Tetrahydrodipicolinate + NAD+ + H2O <=> (2S,4S)-4-Hydroxy-2,3,4,5-tetrahydrodipicolinate + NADH + H+ (R04198, EC 1.17.1.8). Catalysed by 4-hydroxy-tetrahydrodipicolinate reductase: XA26_06900, XA26_25770. Alternatively: 2,3,4,5-Tetrahydrodipicolinate + NADP+ + H2O <=> (2S,4S)-4-Hydroxy-2,3,4,5-tetrahydrodipicolinate + NADPH + H+ (R04199, EC 1.17.1.8). Catalysed by 4-hydroxy-tetrahydrodipicolinate reductase: XA26_06900, XA26_25770.
Step 5: 2,3,4,5-Tetrahydrodipicolinate <=> LL-2,6-Diaminoheptanedioate. Reaction R07613. No gene is listed for this step.
Step 6: LL-2,6-Diaminoheptanedioate <=> meso-2,6-Diaminoheptanedioate (R02735, EC 5.1.1.7). Catalysed by diaminopimelate epimerase: XA26_26300.
Step 7: meso-2,6-Diaminoheptanedioate <=> L-Lysine. meso-2,6-Diaminoheptanedioate <=> L-Lysine + CO2 (R00451, EC 4.1.1.20). Catalysed by diaminopimelate decarboxylase: XA26_43640, XA26_48390.

Tryptophan biosynthesis, chorismate => tryptophan (module M00023, partly present):
Step 1: Chorismate <=> Anthranilate. Chorismate + Ammonia <=> Anthranilate + Pyruvate + H2O (R00985, EC 4.1.3.27). Catalysed by anthranilate synthase component I: XA26_30450. Alternatively: Chorismate + L-Glutamine <=> Anthranilate + Pyruvate + L-Glutamate (R00986, EC 4.1.3.27). Catalysed by anthranilate synthase component I: XA26_30450.
Step 2: Anthranilate <=> N-(5-Phospho-D-ribosyl)anthranilate. Reaction R01073. No gene is listed for this step.
Step 3: N-(5-Phospho-D-ribosyl)anthranilate <=> 1-(2-Carboxyphenylamino)-1-deoxy-D-ribulose 5-phosphate (R03509, EC 5.3.1.24). Catalysed by phosphoribosyl isomerase A: XA26_30340.
Step 4: 1-(2-Carboxyphenylamino)-1-deoxy-D-ribulose 5-phosphate <=> Indoleglycerol phosphate. 1-(2-Carboxyphenylamino)-1-deoxy-D-ribulose 5-phosphate <=> Indoleglycerol phosphate + CO2 + H2O (R03508, EC 4.1.1.48). Catalysed by indole-3-glycerol phosphate synthase: XA26_30470.
Step 5: Indoleglycerol phosphate <=> L-Tryptophan. L-Serine + Indoleglycerol phosphate <=> L-Tryptophan + D-Glyceraldehyde 3-phosphate + H2O (R02722, EC 4.2.1.20). Catalysed by tryptophan synthase alpha chain: XA26_30490; tryptophan synthase beta chain: XA26_30480; tryptophan synthase beta chain: XA26_31470.

Trehalose biosynthesis, D-glucose-1P => trehalose (module M00565, partly present):
Step 1: D-Glucose 1-phosphate <=> ADP-glucose. ATP + D-Glucose 1-phosphate <=> Diphosphate + ADP-glucose (R00948, EC 2.7.7.27). Catalysed by glucose-1-phosphate adenylyltransferase: XA26_44990.
Step 2: ADP-glucose <=> Amylose. Reaction R02421. No gene is listed for this step.
Step 3: Amylose <=> Starch (R02110, EC 2.4.1.18). Catalysed by 1,4-alpha-glucan branching enzyme: XA26_43270; 1,4-alpha-glucan branching enzyme: XA26_23130.
Step 4: Starch <=> Maltodextrin. Starch + n H2O <=> (n+1) Maltodextrin (R11261, EC 3.2.1.68). Catalysed by isoamylase: XA26_30100, XA26_58860.
Step 5: Maltodextrin <=> 1-alpha-D-[(1->4)-alpha-D-Glucosyl](n-1)-alpha-D-glucopyranoside (R01824, EC 5.4.99.15). Catalysed by (1->4)-alpha-D-glucan 1-alpha-D-glucosylmutase: XA26_30090.
Step 6: 1-alpha-D-[(1->4)-alpha-D-Glucosyl](n-1)-alpha-D-glucopyranoside <=> alpha,alpha-Trehalose. 1-alpha-D-[(1->4)-alpha-D-Glucosyl](n-1)-alpha-D-glucopyranoside + H2O <=> alpha,alpha-Trehalose + Maltodextrin (R11256, EC 3.2.1.141). Catalysed by maltooligosyltrehalose trehalohydrolase: XA26_30080.

Phenylalanine biosynthesis, chorismate => phenylpyruvate => phenylalanine (module M00024, partly present):
Step 1: Chorismate <=> Prephenate (R01715, EC 5.4.99.5). Catalysed by chorismate mutase: XA26_21110, XA26_49720.
Step 2: Prephenate <=> Phenylpyruvate. Prephenate <=> Phenylpyruvate + H2O + CO2 (R01373, EC 4.2.1.51). Catalysed by prephenate dehydratase: XA26_58120.
Step 3: Phenylpyruvate <=> L-Phenylalanine. L-Phenylalanine + 2-Oxoglutarate <=> Phenylpyruvate + L-Glutamate (R00694, EC 2.6.1.9). Catalysed by histidinol-phosphate aminotransferase: XA26_14890, XA26_30310, XA26_37770, XA26_57360.

C10-C20 isoprenoid biosynthesis, bacteria (module M00364, partly present):
Step 1: Dimethylallyl diphosphate + Isopentenyl diphosphate <=> Geranyl diphosphate. Dimethylallyl diphosphate + Isopentenyl diphosphate <=> Diphosphate + Geranyl diphosphate (R01658, EC 2.5.1.1). Catalysed by geranylgeranyl diphosphate synthase, type I: XA26_36890.
Step 2: Geranyl diphosphate + Isopentenyl diphosphate <=> trans,trans-Farnesyl diphosphate. Geranyl diphosphate + Isopentenyl diphosphate <=> Diphosphate + trans,trans-Farnesyl diphosphate (R02003, EC 2.5.1.10). Catalysed by geranylgeranyl diphosphate synthase, type I: XA26_36890.
